Water-water cycle in an organism or community that the file does not name (part 5 of 8)
Subsystem of Model Exported from COBRA Toolbox (emilpaulitz/PCM), a genome-scale metabolic model of an organism or community that the file does not name. It holds 491 reactions and 61 genes.

- 2 H2O, water [chloroplast] + 4 H+, proton [chloroplast] + 4 Photon [chloroplast] + 2 Plastoquinone-9 [chloroplast] -> O2, oxygen [chloroplast] + 4 H+, proton [thylakoidLumen] + 2 Plastoquinol-9 [chloroplast]. photosystem II (EC 1.10.3.9), encoded by ATws_4_CG10180 and ATws_4_CG10400 and ATws_4_CG10590 and ATws_4_CG10830 and AtCg00070 and AtCg00080 and AtCg00220 and AtCg00270 and AtCg00300 and AtCg00550 and AtCg00560 and AtCg00570 and AtCg00580 and AtCg00690 and AtCg00700 and ATws_4_1G15590 and ATws_4_1G43070 and ATws_4_1G60760 and ATws_4_1G71530 and ATws_4_2G14110 and ATws_4_2G29430 and ATws_4_3G30190 and ATws_4_3G46140 and ATws_4_4G28450. KEGG R09503.
- 2 H2O, water [chloroplast] + 4 H+, proton [chloroplast] + 4 Photon [chloroplast] + 2 Plastoquinone-9 [chloroplast] -> O2, oxygen [chloroplast] + 4 H+, proton [thylakoidLumen] + 2 Plastoquinol-9 [chloroplast]. photosystem II (EC 1.10.3.9), encoded by ATws_4_CG10110 and ATws_4_CG10240 and ATws_4_CG10820 and ATws_4_CG10830 and AtCg00070 and AtCg00080 and AtCg00220 and AtCg00270 and AtCg00300 and AtCg00550 and AtCg00560 and AtCg00570 and AtCg00580 and AtCg00690 and AtCg00700 and ATws_4_1G15590 and ATws_4_1G43070 and ATws_4_1G60760 and ATws_4_1G71530 and ATws_4_2G14110 and ATws_4_2G29430 and ATws_4_3G30190 and ATws_4_3G46140 and ATws_4_4G28450. KEGG R09503.
- 2 H2O, water [chloroplast] + 4 H+, proton [chloroplast] + 4 Photon [chloroplast] + 2 Plastoquinone-9 [chloroplast] -> O2, oxygen [chloroplast] + 4 H+, proton [thylakoidLumen] + 2 Plastoquinol-9 [chloroplast]. photosystem II (EC 1.10.3.9), encoded by ATws_4_CG10030 and ATws_4_CG10400 and ATws_4_CG10720 and ATws_4_CG10820 and AtCg00070 and AtCg00080 and AtCg00220 and AtCg00270 and AtCg00300 and AtCg00550 and AtCg00560 and AtCg00570 and AtCg00580 and AtCg00690 and AtCg00700 and ATws_4_1G15590 and ATws_4_1G43070 and ATws_4_1G60760 and ATws_4_1G71530 and ATws_4_2G14110 and ATws_4_2G29430 and ATws_4_3G30190 and ATws_4_3G46140 and ATws_4_4G28450. KEGG R09503.
- 2 H2O, water [chloroplast] + 4 H+, proton [chloroplast] + 4 Photon [chloroplast] + 2 Plastoquinone-9 [chloroplast] -> O2, oxygen [chloroplast] + 4 H+, proton [thylakoidLumen] + 2 Plastoquinol-9 [chloroplast]. photosystem II (EC 1.10.3.9), encoded by ATws_4_CG10030 and ATws_4_CG10400 and ATws_4_CG10710 and ATws_4_CG10830 and AtCg00070 and AtCg00080 and AtCg00220 and AtCg00270 and AtCg00300 and AtCg00550 and AtCg00560 and AtCg00570 and AtCg00580 and AtCg00690 and AtCg00700 and ATws_4_1G15590 and ATws_4_1G43070 and ATws_4_1G60760 and ATws_4_1G71530 and ATws_4_2G14110 and ATws_4_2G29430 and ATws_4_3G30190 and ATws_4_3G46140 and ATws_4_4G28450. KEGG R09503.
- 2 H2O, water [chloroplast] + 4 H+, proton [chloroplast] + 4 Photon [chloroplast] + 2 Plastoquinone-9 [chloroplast] -> O2, oxygen [chloroplast] + 4 H+, proton [thylakoidLumen] + 2 Plastoquinol-9 [chloroplast]. photosystem II (EC 1.10.3.9), encoded by ATws_4_CG10030 and ATws_4_CG10290 and ATws_4_CG10820 and ATws_4_CG10830 and AtCg00070 and AtCg00080 and AtCg00220 and AtCg00270 and AtCg00300 and AtCg00550 and AtCg00560 and AtCg00570 and AtCg00580 and AtCg00690 and AtCg00700 and ATws_4_1G15590 and ATws_4_1G43070 and ATws_4_1G60760 and ATws_4_1G71530 and ATws_4_2G14110 and ATws_4_2G29430 and ATws_4_3G30190 and ATws_4_3G46140 and ATws_4_4G28450. KEGG R09503.
- 2 H2O, water [chloroplast] + 4 H+, proton [chloroplast] + 4 Photon [chloroplast] + 2 Plastoquinone-9 [chloroplast] -> O2, oxygen [chloroplast] + 4 H+, proton [thylakoidLumen] + 2 Plastoquinol-9 [chloroplast]. photosystem II (EC 1.10.3.9), encoded by ATws_4_CG10180 and ATws_4_CG10400 and ATws_4_CG10820 and ATws_4_CG10830 and AtCg00070 and AtCg00080 and AtCg00220 and AtCg00270 and AtCg00300 and AtCg00550 and AtCg00560 and AtCg00570 and AtCg00580 and AtCg00690 and AtCg00700 and ATws_4_1G15590 and ATws_4_1G43070 and ATws_4_1G60760 and ATws_4_1G71530 and ATws_4_2G14110 and ATws_4_2G29430 and ATws_4_3G30190 and ATws_4_4G28450 and ATws_4_5G64980. KEGG R09503.
- 2 H2O, water [chloroplast] + 4 H+, proton [chloroplast] + 4 Photon [chloroplast] + 2 Plastoquinone-9 [chloroplast] -> O2, oxygen [chloroplast] + 4 H+, proton [thylakoidLumen] + 2 Plastoquinol-9 [chloroplast]. photosystem II (EC 1.10.3.9), encoded by ATws_4_CG10180 and ATws_4_CG10240 and ATws_4_CG10720 and ATws_4_CG10820 and AtCg00070 and AtCg00080 and AtCg00220 and AtCg00270 and AtCg00300 and AtCg00550 and AtCg00560 and AtCg00570 and AtCg00580 and AtCg00690 and AtCg00700 and ATws_4_1G15590 and ATws_4_1G43070 and ATws_4_1G60760 and ATws_4_1G71530 and ATws_4_2G14110 and ATws_4_2G29430 and ATws_4_3G30190 and ATws_4_3G46140 and ATws_4_4G28450. KEGG R09503.
- 2 H2O, water [chloroplast] + 4 H+, proton [chloroplast] + 4 Photon [chloroplast] + 2 Plastoquinone-9 [chloroplast] -> O2, oxygen [chloroplast] + 4 H+, proton [thylakoidLumen] + 2 Plastoquinol-9 [chloroplast]. photosystem II (EC 1.10.3.9), encoded by ATws_4_CG10180 and ATws_4_CG10240 and ATws_4_CG10710 and ATws_4_CG10830 and AtCg00070 and AtCg00080 and AtCg00220 and AtCg00270 and AtCg00300 and AtCg00550 and AtCg00560 and AtCg00570 and AtCg00580 and AtCg00690 and AtCg00700 and ATws_4_1G15590 and ATws_4_1G43070 and ATws_4_1G60760 and ATws_4_1G71530 and ATws_4_2G14110 and ATws_4_2G29430 and ATws_4_3G30190 and ATws_4_3G46140 and ATws_4_4G28450. KEGG R09503.
- 2 H2O, water [chloroplast] + 4 H+, proton [chloroplast] + 4 Photon [chloroplast] + 2 Plastoquinone-9 [chloroplast] -> O2, oxygen [chloroplast] + 4 H+, proton [thylakoidLumen] + 2 Plastoquinol-9 [chloroplast]. photosystem II (EC 1.10.3.9), encoded by ATws_4_CG10110 and ATws_4_CG10400 and ATws_4_CG10710 and ATws_4_CG10720 and AtCg00070 and AtCg00080 and AtCg00220 and AtCg00270 and AtCg00300 and AtCg00550 and AtCg00560 and AtCg00570 and AtCg00580 and AtCg00690 and AtCg00700 and ATws_4_1G15590 and ATws_4_1G43070 and ATws_4_1G60760 and ATws_4_1G71530 and ATws_4_2G14110 and ATws_4_2G29430 and ATws_4_3G30190 and ATws_4_3G46140 and ATws_4_4G28450. KEGG R09503.
- 2 H2O, water [chloroplast] + 4 H+, proton [chloroplast] + 4 Photon [chloroplast] + 2 Plastoquinone-9 [chloroplast] -> O2, oxygen [chloroplast] + 4 H+, proton [thylakoidLumen] + 2 Plastoquinol-9 [chloroplast]. photosystem II (EC 1.10.3.9), encoded by ATws_4_CG10110 and ATws_4_CG10290 and ATws_4_CG10720 and ATws_4_CG10820 and AtCg00070 and AtCg00080 and AtCg00220 and AtCg00270 and AtCg00300 and AtCg00550 and AtCg00560 and AtCg00570 and AtCg00580 and AtCg00690 and AtCg00700 and ATws_4_1G15590 and ATws_4_1G43070 and ATws_4_1G60760 and ATws_4_1G71530 and ATws_4_2G14110 and ATws_4_2G29430 and ATws_4_3G30190 and ATws_4_3G46140 and ATws_4_4G28450. KEGG R09503.
- 2 H2O, water [chloroplast] + 4 H+, proton [chloroplast] + 4 Photon [chloroplast] + 2 Plastoquinone-9 [chloroplast] -> O2, oxygen [chloroplast] + 4 H+, proton [thylakoidLumen] + 2 Plastoquinol-9 [chloroplast]. photosystem II (EC 1.10.3.9), encoded by ATws_4_CG10110 and ATws_4_CG10290 and ATws_4_CG10710 and ATws_4_CG10830 and AtCg00070 and AtCg00080 and AtCg00220 and AtCg00270 and AtCg00300 and AtCg00550 and AtCg00560 and AtCg00570 and AtCg00580 and AtCg00690 and AtCg00700 and ATws_4_1G15590 and ATws_4_1G43070 and ATws_4_1G60760 and ATws_4_1G71530 and ATws_4_2G14110 and ATws_4_2G29430 and ATws_4_3G30190 and ATws_4_3G46140 and ATws_4_4G28450. KEGG R09503.
- 2 H2O, water [chloroplast] + 4 H+, proton [chloroplast] + 4 Photon [chloroplast] + 2 Plastoquinone-9 [chloroplast] -> O2, oxygen [chloroplast] + 4 H+, proton [thylakoidLumen] + 2 Plastoquinol-9 [chloroplast]. photosystem II (EC 1.10.3.9), encoded by ATws_4_CG10110 and ATws_4_CG10400 and ATws_4_CG10590 and ATws_4_CG10830 and AtCg00070 and AtCg00080 and AtCg00220 and AtCg00270 and AtCg00300 and AtCg00550 and AtCg00560 and AtCg00570 and AtCg00580 and AtCg00690 and AtCg00700 and ATws_4_1G15590 and ATws_4_1G43070 and ATws_4_1G60760 and ATws_4_1G71530 and ATws_4_2G14110 and ATws_4_2G29430 and ATws_4_3G30190 and ATws_4_3G46140 and ATws_4_4G28450. KEGG R09503.
- 2 H2O, water [chloroplast] + 4 H+, proton [chloroplast] + 4 Photon [chloroplast] + 2 Plastoquinone-9 [chloroplast] -> O2, oxygen [chloroplast] + 4 H+, proton [thylakoidLumen] + 2 Plastoquinol-9 [chloroplast]. photosystem II (EC 1.10.3.9), encoded by ATws_4_CG10030 and ATws_4_CG10240 and ATws_4_CG10820 and ATws_4_CG10830 and AtCg00070 and AtCg00080 and AtCg00220 and AtCg00270 and AtCg00300 and AtCg00550 and AtCg00560 and AtCg00570 and AtCg00580 and AtCg00690 and AtCg00700 and ATws_4_1G15590 and ATws_4_1G43070 and ATws_4_1G60760 and ATws_4_1G71530 and ATws_4_2G14110 and ATws_4_2G29430 and ATws_4_3G30190 and ATws_4_3G46140 and ATws_4_4G28450. KEGG R09503.
- 2 H2O, water [chloroplast] + 4 H+, proton [chloroplast] + 4 Photon [chloroplast] + 2 Plastoquinone-9 [chloroplast] -> O2, oxygen [chloroplast] + 4 H+, proton [thylakoidLumen] + 2 Plastoquinol-9 [chloroplast]. photosystem II (EC 1.10.3.9), encoded by ATws_4_CG10180 and ATws_4_CG10290 and ATws_4_CG10710 and ATws_4_CG10720 and AtCg00070 and AtCg00080 and AtCg00220 and AtCg00270 and AtCg00300 and AtCg00550 and AtCg00560 and AtCg00570 and AtCg00580 and AtCg00690 and AtCg00700 and ATws_4_1G15590 and ATws_4_1G43070 and ATws_4_1G60760 and ATws_4_1G71530 and ATws_4_2G14110 and ATws_4_2G29430 and ATws_4_3G30190 and ATws_4_3G46140 and ATws_4_4G28450. KEGG R09503.
- 2 H2O, water [chloroplast] + 4 H+, proton [chloroplast] + 4 Photon [chloroplast] + 2 Plastoquinone-9 [chloroplast] -> O2, oxygen [chloroplast] + 4 H+, proton [thylakoidLumen] + 2 Plastoquinol-9 [chloroplast]. photosystem II (EC 1.10.3.9), encoded by ATws_4_CG10180 and ATws_4_CG10400 and ATws_4_CG10590 and ATws_4_CG10720 and AtCg00070 and AtCg00080 and AtCg00220 and AtCg00270 and AtCg00300 and AtCg00550 and AtCg00560 and AtCg00570 and AtCg00580 and AtCg00690 and AtCg00700 and ATws_4_1G15590 and ATws_4_1G43070 and ATws_4_1G60760 and ATws_4_1G71530 and ATws_4_2G14110 and ATws_4_2G29430 and ATws_4_3G30190 and ATws_4_3G46140 and ATws_4_4G28450. KEGG R09503.
- 2 H2O, water [chloroplast] + 4 H+, proton [chloroplast] + 4 Photon [chloroplast] + 2 Plastoquinone-9 [chloroplast] -> O2, oxygen [chloroplast] + 4 H+, proton [thylakoidLumen] + 2 Plastoquinol-9 [chloroplast]. photosystem II (EC 1.10.3.9), encoded by ATws_4_CG10180 and ATws_4_CG10290 and ATws_4_CG10590 and ATws_4_CG10830 and AtCg00070 and AtCg00080 and AtCg00220 and AtCg00270 and AtCg00300 and AtCg00550 and AtCg00560 and AtCg00570 and AtCg00580 and AtCg00690 and AtCg00700 and ATws_4_1G15590 and ATws_4_1G43070 and ATws_4_1G60760 and ATws_4_1G71530 and ATws_4_2G14110 and ATws_4_2G29430 and ATws_4_3G30190 and ATws_4_3G46140 and ATws_4_4G28450. KEGG R09503.
- 2 H2O, water [chloroplast] + 4 H+, proton [chloroplast] + 4 Photon [chloroplast] + 2 Plastoquinone-9 [chloroplast] -> O2, oxygen [chloroplast] + 4 H+, proton [thylakoidLumen] + 2 Plastoquinol-9 [chloroplast]. photosystem II (EC 1.10.3.9), encoded by ATws_4_CG10110 and ATws_4_CG10400 and ATws_4_CG10820 and ATws_4_CG10830 and AtCg00070 and AtCg00080 and AtCg00220 and AtCg00270 and AtCg00300 and AtCg00550 and AtCg00560 and AtCg00570 and AtCg00580 and AtCg00690 and AtCg00700 and ATws_4_1G15590 and ATws_4_1G43070 and ATws_4_1G60760 and ATws_4_1G71530 and ATws_4_2G14110 and ATws_4_2G29430 and ATws_4_3G30190 and ATws_4_4G28450 and ATws_4_5G64980. KEGG R09503.
- 2 H2O, water [chloroplast] + 4 H+, proton [chloroplast] + 4 Photon [chloroplast] + 2 Plastoquinone-9 [chloroplast] -> O2, oxygen [chloroplast] + 4 H+, proton [thylakoidLumen] + 2 Plastoquinol-9 [chloroplast]. photosystem II (EC 1.10.3.9), encoded by ATws_4_CG10110 and ATws_4_CG10240 and ATws_4_CG10720 and ATws_4_CG10820 and AtCg00070 and AtCg00080 and AtCg00220 and AtCg00270 and AtCg00300 and AtCg00550 and AtCg00560 and AtCg00570 and AtCg00580 and AtCg00690 and AtCg00700 and ATws_4_1G15590 and ATws_4_1G43070 and ATws_4_1G60760 and ATws_4_1G71530 and ATws_4_2G14110 and ATws_4_2G29430 and ATws_4_3G30190 and ATws_4_3G46140 and ATws_4_4G28450. KEGG R09503.
- 2 H2O, water [chloroplast] + 4 H+, proton [chloroplast] + 4 Photon [chloroplast] + 2 Plastoquinone-9 [chloroplast] -> O2, oxygen [chloroplast] + 4 H+, proton [thylakoidLumen] + 2 Plastoquinol-9 [chloroplast]. photosystem II (EC 1.10.3.9), encoded by ATws_4_CG10110 and ATws_4_CG10240 and ATws_4_CG10710 and ATws_4_CG10830 and AtCg00070 and AtCg00080 and AtCg00220 and AtCg00270 and AtCg00300 and AtCg00550 and AtCg00560 and AtCg00570 and AtCg00580 and AtCg00690 and AtCg00700 and ATws_4_1G15590 and ATws_4_1G43070 and ATws_4_1G60760 and ATws_4_1G71530 and ATws_4_2G14110 and ATws_4_2G29430 and ATws_4_3G30190 and ATws_4_3G46140 and ATws_4_4G28450. KEGG R09503.
- 2 H2O, water [chloroplast] + 4 H+, proton [chloroplast] + 4 Photon [chloroplast] + 2 Plastoquinone-9 [chloroplast] -> O2, oxygen [chloroplast] + 4 H+, proton [thylakoidLumen] + 2 Plastoquinol-9 [chloroplast]. photosystem II (EC 1.10.3.9), encoded by ATws_4_CG10030 and ATws_4_CG10400 and ATws_4_CG10710 and ATws_4_CG10720 and AtCg00070 and AtCg00080 and AtCg00220 and AtCg00270 and AtCg00300 and AtCg00550 and AtCg00560 and AtCg00570 and AtCg00580 and AtCg00690 and AtCg00700 and ATws_4_1G15590 and ATws_4_1G43070 and ATws_4_1G60760 and ATws_4_1G71530 and ATws_4_2G14110 and ATws_4_2G29430 and ATws_4_3G30190 and ATws_4_3G46140 and ATws_4_4G28450. KEGG R09503.
- 2 H2O, water [chloroplast] + 4 H+, proton [chloroplast] + 4 Photon [chloroplast] + 2 Plastoquinone-9 [chloroplast] -> O2, oxygen [chloroplast] + 4 H+, proton [thylakoidLumen] + 2 Plastoquinol-9 [chloroplast]. photosystem II (EC 1.10.3.9), encoded by ATws_4_CG10030 and ATws_4_CG10290 and ATws_4_CG10720 and ATws_4_CG10820 and AtCg00070 and AtCg00080 and AtCg00220 and AtCg00270 and AtCg00300 and AtCg00550 and AtCg00560 and AtCg00570 and AtCg00580 and AtCg00690 and AtCg00700 and ATws_4_1G15590 and ATws_4_1G43070 and ATws_4_1G60760 and ATws_4_1G71530 and ATws_4_2G14110 and ATws_4_2G29430 and ATws_4_3G30190 and ATws_4_3G46140 and ATws_4_4G28450. KEGG R09503.
- 2 H2O, water [chloroplast] + 4 H+, proton [chloroplast] + 4 Photon [chloroplast] + 2 Plastoquinone-9 [chloroplast] -> O2, oxygen [chloroplast] + 4 H+, proton [thylakoidLumen] + 2 Plastoquinol-9 [chloroplast]. photosystem II (EC 1.10.3.9), encoded by ATws_4_CG10030 and ATws_4_CG10290 and ATws_4_CG10710 and ATws_4_CG10830 and AtCg00070 and AtCg00080 and AtCg00220 and AtCg00270 and AtCg00300 and AtCg00550 and AtCg00560 and AtCg00570 and AtCg00580 and AtCg00690 and AtCg00700 and ATws_4_1G15590 and ATws_4_1G43070 and ATws_4_1G60760 and ATws_4_1G71530 and ATws_4_2G14110 and ATws_4_2G29430 and ATws_4_3G30190 and ATws_4_3G46140 and ATws_4_4G28450. KEGG R09503.
- 2 H2O, water [chloroplast] + 4 H+, proton [chloroplast] + 4 Photon [chloroplast] + 2 Plastoquinone-9 [chloroplast] -> O2, oxygen [chloroplast] + 4 H+, proton [thylakoidLumen] + 2 Plastoquinol-9 [chloroplast]. photosystem II (EC 1.10.3.9), encoded by ATws_4_CG10180 and ATws_4_CG10240 and ATws_4_CG10710 and ATws_4_CG10720 and AtCg00070 and AtCg00080 and AtCg00220 and AtCg00270 and AtCg00300 and AtCg00550 and AtCg00560 and AtCg00570 and AtCg00580 and AtCg00690 and AtCg00700 and ATws_4_1G15590 and ATws_4_1G43070 and ATws_4_1G60760 and ATws_4_1G71530 and ATws_4_2G14110 and ATws_4_2G29430 and ATws_4_3G30190 and ATws_4_3G46140 and ATws_4_4G28450. KEGG R09503.
- 2 H2O, water [chloroplast] + 4 H+, proton [chloroplast] + 4 Photon [chloroplast] + 2 Plastoquinone-9 [chloroplast] -> O2, oxygen [chloroplast] + 4 H+, proton [thylakoidLumen] + 2 Plastoquinol-9 [chloroplast]. photosystem II (EC 1.10.3.9), encoded by ATws_4_CG10030 and ATws_4_CG10400 and ATws_4_CG10590 and ATws_4_CG10830 and AtCg00070 and AtCg00080 and AtCg00220 and AtCg00270 and AtCg00300 and AtCg00550 and AtCg00560 and AtCg00570 and AtCg00580 and AtCg00690 and AtCg00700 and ATws_4_1G15590 and ATws_4_1G43070 and ATws_4_1G60760 and ATws_4_1G71530 and ATws_4_2G14110 and ATws_4_2G29430 and ATws_4_3G30190 and ATws_4_3G46140 and ATws_4_4G28450. KEGG R09503.
- 2 H2O, water [chloroplast] + 4 H+, proton [chloroplast] + 4 Photon [chloroplast] + 2 Plastoquinone-9 [chloroplast] -> O2, oxygen [chloroplast] + 4 H+, proton [thylakoidLumen] + 2 Plastoquinol-9 [chloroplast]. photosystem II (EC 1.10.3.9), encoded by ATws_4_CG10180 and ATws_4_CG10240 and ATws_4_CG10590 and ATws_4_CG10830 and AtCg00070 and AtCg00080 and AtCg00220 and AtCg00270 and AtCg00300 and AtCg00550 and AtCg00560 and AtCg00570 and AtCg00580 and AtCg00690 and AtCg00700 and ATws_4_1G15590 and ATws_4_1G43070 and ATws_4_1G60760 and ATws_4_1G71530 and ATws_4_2G14110 and ATws_4_2G29430 and ATws_4_3G30190 and ATws_4_3G46140 and ATws_4_4G28450. KEGG R09503.
- 2 H2O, water [chloroplast] + 4 H+, proton [chloroplast] + 4 Photon [chloroplast] + 2 Plastoquinone-9 [chloroplast] -> O2, oxygen [chloroplast] + 4 H+, proton [thylakoidLumen] + 2 Plastoquinol-9 [chloroplast]. photosystem II (EC 1.10.3.9), encoded by ATws_4_CG10110 and ATws_4_CG10290 and ATws_4_CG10710 and ATws_4_CG10720 and AtCg00070 and AtCg00080 and AtCg00220 and AtCg00270 and AtCg00300 and AtCg00550 and AtCg00560 and AtCg00570 and AtCg00580 and AtCg00690 and AtCg00700 and ATws_4_1G15590 and ATws_4_1G43070 and ATws_4_1G60760 and ATws_4_1G71530 and ATws_4_2G14110 and ATws_4_2G29430 and ATws_4_3G30190 and ATws_4_3G46140 and ATws_4_4G28450. KEGG R09503.
- 2 H2O, water [chloroplast] + 4 H+, proton [chloroplast] + 4 Photon [chloroplast] + 2 Plastoquinone-9 [chloroplast] -> O2, oxygen [chloroplast] + 4 H+, proton [thylakoidLumen] + 2 Plastoquinol-9 [chloroplast]. photosystem II (EC 1.10.3.9), encoded by ATws_4_CG10110 and ATws_4_CG10400 and ATws_4_CG10590 and ATws_4_CG10720 and AtCg00070 and AtCg00080 and AtCg00220 and AtCg00270 and AtCg00300 and AtCg00550 and AtCg00560 and AtCg00570 and AtCg00580 and AtCg00690 and AtCg00700 and ATws_4_1G15590 and ATws_4_1G43070 and ATws_4_1G60760 and ATws_4_1G71530 and ATws_4_2G14110 and ATws_4_2G29430 and ATws_4_3G30190 and ATws_4_3G46140 and ATws_4_4G28450. KEGG R09503.
- 2 H2O, water [chloroplast] + 4 H+, proton [chloroplast] + 4 Photon [chloroplast] + 2 Plastoquinone-9 [chloroplast] -> O2, oxygen [chloroplast] + 4 H+, proton [thylakoidLumen] + 2 Plastoquinol-9 [chloroplast]. photosystem II (EC 1.10.3.9), encoded by ATws_4_CG10400 and ATws_4_CG10710 and ATws_4_CG10830 and ATws_4_CG11260 and AtCg00070 and AtCg00080 and AtCg00220 and AtCg00270 and AtCg00300 and AtCg00550 and AtCg00560 and AtCg00570 and AtCg00580 and AtCg00690 and AtCg00700 and ATws_4_1G15590 and ATws_4_1G43070 and ATws_4_1G60760 and ATws_4_1G71530 and ATws_4_2G14110 and ATws_4_2G29430 and ATws_4_3G30190 and ATws_4_4G28450 and ATws_4_5G64980. KEGG R09503.
- 2 H2O, water [chloroplast] + 4 H+, proton [chloroplast] + 4 Photon [chloroplast] + 2 Plastoquinone-9 [chloroplast] -> O2, oxygen [chloroplast] + 4 H+, proton [thylakoidLumen] + 2 Plastoquinol-9 [chloroplast]. photosystem II (EC 1.10.3.9), encoded by ATws_4_CG10180 and ATws_4_CG10400 and ATws_4_CG10720 and ATws_4_CG10820 and AtCg00070 and AtCg00080 and AtCg00220 and AtCg00270 and AtCg00300 and AtCg00550 and AtCg00560 and AtCg00570 and AtCg00580 and AtCg00690 and AtCg00700 and ATws_4_1G15590 and ATws_4_1G43070 and ATws_4_1G60760 and ATws_4_1G71530 and ATws_4_2G14110 and ATws_4_2G29430 and ATws_4_3G30190 and ATws_4_4G28450 and ATws_4_5G64980. KEGG R09503.
- 2 H2O, water [chloroplast] + 4 H+, proton [chloroplast] + 4 Photon [chloroplast] + 2 Plastoquinone-9 [chloroplast] -> O2, oxygen [chloroplast] + 4 H+, proton [thylakoidLumen] + 2 Plastoquinol-9 [chloroplast]. photosystem II (EC 1.10.3.9), encoded by ATws_4_CG10110 and ATws_4_CG10290 and ATws_4_CG10590 and ATws_4_CG10830 and AtCg00070 and AtCg00080 and AtCg00220 and AtCg00270 and AtCg00300 and AtCg00550 and AtCg00560 and AtCg00570 and AtCg00580 and AtCg00690 and AtCg00700 and ATws_4_1G15590 and ATws_4_1G43070 and ATws_4_1G60760 and ATws_4_1G71530 and ATws_4_2G14110 and ATws_4_2G29430 and ATws_4_3G30190 and ATws_4_3G46140 and ATws_4_4G28450. KEGG R09503.
- 2 H2O, water [chloroplast] + 4 H+, proton [chloroplast] + 4 Photon [chloroplast] + 2 Plastoquinone-9 [chloroplast] -> O2, oxygen [chloroplast] + 4 H+, proton [thylakoidLumen] + 2 Plastoquinol-9 [chloroplast]. photosystem II (EC 1.10.3.9), encoded by ATws_4_CG10030 and ATws_4_CG10240 and ATws_4_CG10720 and ATws_4_CG10820 and AtCg00070 and AtCg00080 and AtCg00220 and AtCg00270 and AtCg00300 and AtCg00550 and AtCg00560 and AtCg00570 and AtCg00580 and AtCg00690 and AtCg00700 and ATws_4_1G15590 and ATws_4_1G43070 and ATws_4_1G60760 and ATws_4_1G71530 and ATws_4_2G14110 and ATws_4_2G29430 and ATws_4_3G30190 and ATws_4_3G46140 and ATws_4_4G28450. KEGG R09503.
- 2 H2O, water [chloroplast] + 4 H+, proton [chloroplast] + 4 Photon [chloroplast] + 2 Plastoquinone-9 [chloroplast] -> O2, oxygen [chloroplast] + 4 H+, proton [thylakoidLumen] + 2 Plastoquinol-9 [chloroplast]. photosystem II (EC 1.10.3.9), encoded by ATws_4_CG10030 and ATws_4_CG10240 and ATws_4_CG10710 and ATws_4_CG10830 and AtCg00070 and AtCg00080 and AtCg00220 and AtCg00270 and AtCg00300 and AtCg00550 and AtCg00560 and AtCg00570 and AtCg00580 and AtCg00690 and AtCg00700 and ATws_4_1G15590 and ATws_4_1G43070 and ATws_4_1G60760 and ATws_4_1G71530 and ATws_4_2G14110 and ATws_4_2G29430 and ATws_4_3G30190 and ATws_4_3G46140 and ATws_4_4G28450. KEGG R09503.
- 2 H2O, water [chloroplast] + 4 H+, proton [chloroplast] + 4 Photon [chloroplast] + 2 Plastoquinone-9 [chloroplast] -> O2, oxygen [chloroplast] + 4 H+, proton [thylakoidLumen] + 2 Plastoquinol-9 [chloroplast]. photosystem II (EC 1.10.3.9), encoded by ATws_4_CG10180 and ATws_4_CG10290 and ATws_4_CG10590 and ATws_4_CG10720 and AtCg00070 and AtCg00080 and AtCg00220 and AtCg00270 and AtCg00300 and AtCg00550 and AtCg00560 and AtCg00570 and AtCg00580 and AtCg00690 and AtCg00700 and ATws_4_1G15590 and ATws_4_1G43070 and ATws_4_1G60760 and ATws_4_1G71530 and ATws_4_2G14110 and ATws_4_2G29430 and ATws_4_3G30190 and ATws_4_3G46140 and ATws_4_4G28450. KEGG R09503.
- 2 H2O, water [chloroplast] + 4 H+, proton [chloroplast] + 4 Photon [chloroplast] + 2 Plastoquinone-9 [chloroplast] -> O2, oxygen [chloroplast] + 4 H+, proton [thylakoidLumen] + 2 Plastoquinol-9 [chloroplast]. photosystem II (EC 1.10.3.9), encoded by ATws_4_CG10110 and ATws_4_CG10240 and ATws_4_CG10710 and ATws_4_CG10720 and AtCg00070 and AtCg00080 and AtCg00220 and AtCg00270 and AtCg00300 and AtCg00550 and AtCg00560 and AtCg00570 and AtCg00580 and AtCg00690 and AtCg00700 and ATws_4_1G15590 and ATws_4_1G43070 and ATws_4_1G60760 and ATws_4_1G71530 and ATws_4_2G14110 and ATws_4_2G29430 and ATws_4_3G30190 and ATws_4_3G46140 and ATws_4_4G28450. KEGG R09503.
- 2 H2O, water [chloroplast] + 4 H+, proton [chloroplast] + 4 Photon [chloroplast] + 2 Plastoquinone-9 [chloroplast] -> O2, oxygen [chloroplast] + 4 H+, proton [thylakoidLumen] + 2 Plastoquinol-9 [chloroplast]. photosystem II (EC 1.10.3.9), encoded by ATws_4_CG10110 and ATws_4_CG10240 and ATws_4_CG10590 and ATws_4_CG10830 and AtCg00070 and AtCg00080 and AtCg00220 and AtCg00270 and AtCg00300 and AtCg00550 and AtCg00560 and AtCg00570 and AtCg00580 and AtCg00690 and AtCg00700 and ATws_4_1G15590 and ATws_4_1G43070 and ATws_4_1G60760 and ATws_4_1G71530 and ATws_4_2G14110 and ATws_4_2G29430 and ATws_4_3G30190 and ATws_4_3G46140 and ATws_4_4G28450. KEGG R09503.
- 2 H2O, water [chloroplast] + 4 H+, proton [chloroplast] + 4 Photon [chloroplast] + 2 Plastoquinone-9 [chloroplast] -> O2, oxygen [chloroplast] + 4 H+, proton [thylakoidLumen] + 2 Plastoquinol-9 [chloroplast]. photosystem II (EC 1.10.3.9), encoded by ATws_4_CG10030 and ATws_4_CG10290 and ATws_4_CG10710 and ATws_4_CG10720 and AtCg00070 and AtCg00080 and AtCg00220 and AtCg00270 and AtCg00300 and AtCg00550 and AtCg00560 and AtCg00570 and AtCg00580 and AtCg00690 and AtCg00700 and ATws_4_1G15590 and ATws_4_1G43070 and ATws_4_1G60760 and ATws_4_1G71530 and ATws_4_2G14110 and ATws_4_2G29430 and ATws_4_3G30190 and ATws_4_3G46140 and ATws_4_4G28450. KEGG R09503.
- 2 H2O, water [chloroplast] + 4 H+, proton [chloroplast] + 4 Photon [chloroplast] + 2 Plastoquinone-9 [chloroplast] -> O2, oxygen [chloroplast] + 4 H+, proton [thylakoidLumen] + 2 Plastoquinol-9 [chloroplast]. photosystem II (EC 1.10.3.9), encoded by ATws_4_CG10030 and ATws_4_CG10400 and ATws_4_CG10590 and ATws_4_CG10720 and AtCg00070 and AtCg00080 and AtCg00220 and AtCg00270 and AtCg00300 and AtCg00550 and AtCg00560 and AtCg00570 and AtCg00580 and AtCg00690 and AtCg00700 and ATws_4_1G15590 and ATws_4_1G43070 and ATws_4_1G60760 and ATws_4_1G71530 and ATws_4_2G14110 and ATws_4_2G29430 and ATws_4_3G30190 and ATws_4_3G46140 and ATws_4_4G28450. KEGG R09503.
- 2 H2O, water [chloroplast] + 4 H+, proton [chloroplast] + 4 Photon [chloroplast] + 2 Plastoquinone-9 [chloroplast] -> O2, oxygen [chloroplast] + 4 H+, proton [thylakoidLumen] + 2 Plastoquinol-9 [chloroplast]. photosystem II (EC 1.10.3.9), encoded by ATws_4_CG10030 and ATws_4_CG10290 and ATws_4_CG10590 and ATws_4_CG10830 and AtCg00070 and AtCg00080 and AtCg00220 and AtCg00270 and AtCg00300 and AtCg00550 and AtCg00560 and AtCg00570 and AtCg00580 and AtCg00690 and AtCg00700 and ATws_4_1G15590 and ATws_4_1G43070 and ATws_4_1G60760 and ATws_4_1G71530 and ATws_4_2G14110 and ATws_4_2G29430 and ATws_4_3G30190 and ATws_4_3G46140 and ATws_4_4G28450. KEGG R09503.
- 2 H2O, water [chloroplast] + 4 H+, proton [chloroplast] + 4 Photon [chloroplast] + 2 Plastoquinone-9 [chloroplast] -> O2, oxygen [chloroplast] + 4 H+, proton [thylakoidLumen] + 2 Plastoquinol-9 [chloroplast]. photosystem II (EC 1.10.3.9), encoded by ATws_4_CG10180 and ATws_4_CG10240 and ATws_4_CG10590 and ATws_4_CG10720 and AtCg00070 and AtCg00080 and AtCg00220 and AtCg00270 and AtCg00300 and AtCg00550 and AtCg00560 and AtCg00570 and AtCg00580 and AtCg00690 and AtCg00700 and ATws_4_1G15590 and ATws_4_1G43070 and ATws_4_1G60760 and ATws_4_1G71530 and ATws_4_2G14110 and ATws_4_2G29430 and ATws_4_3G30190 and ATws_4_3G46140 and ATws_4_4G28450. KEGG R09503.
- 2 H2O, water [chloroplast] + 4 H+, proton [chloroplast] + 4 Photon [chloroplast] + 2 Plastoquinone-9 [chloroplast] -> O2, oxygen [chloroplast] + 4 H+, proton [thylakoidLumen] + 2 Plastoquinol-9 [chloroplast]. photosystem II (EC 1.10.3.9), encoded by ATws_4_CG10180 and ATws_4_CG10400 and ATws_4_CG10710 and ATws_4_CG10830 and AtCg00070 and AtCg00080 and AtCg00220 and AtCg00270 and AtCg00300 and AtCg00550 and AtCg00560 and AtCg00570 and AtCg00580 and AtCg00690 and AtCg00700 and ATws_4_1G15590 and ATws_4_1G43070 and ATws_4_1G60760 and ATws_4_1G71530 and ATws_4_2G14110 and ATws_4_2G29430 and ATws_4_3G30190 and ATws_4_4G28450 and ATws_4_5G64980. KEGG R09503.
- 2 H2O, water [chloroplast] + 4 H+, proton [chloroplast] + 4 Photon [chloroplast] + 2 Plastoquinone-9 [chloroplast] -> O2, oxygen [chloroplast] + 4 H+, proton [thylakoidLumen] + 2 Plastoquinol-9 [chloroplast]. photosystem II (EC 1.10.3.9), encoded by ATws_4_CG10110 and ATws_4_CG10290 and ATws_4_CG10590 and ATws_4_CG10720 and AtCg00070 and AtCg00080 and AtCg00220 and AtCg00270 and AtCg00300 and AtCg00550 and AtCg00560 and AtCg00570 and AtCg00580 and AtCg00690 and AtCg00700 and ATws_4_1G15590 and ATws_4_1G43070 and ATws_4_1G60760 and ATws_4_1G71530 and ATws_4_2G14110 and ATws_4_2G29430 and ATws_4_3G30190 and ATws_4_3G46140 and ATws_4_4G28450. KEGG R09503.
- 2 H2O, water [chloroplast] + 4 H+, proton [chloroplast] + 4 Photon [chloroplast] + 2 Plastoquinone-9 [chloroplast] -> O2, oxygen [chloroplast] + 4 H+, proton [thylakoidLumen] + 2 Plastoquinol-9 [chloroplast]. photosystem II (EC 1.10.3.9), encoded by ATws_4_CG10030 and ATws_4_CG10240 and ATws_4_CG10710 and ATws_4_CG10720 and AtCg00070 and AtCg00080 and AtCg00220 and AtCg00270 and AtCg00300 and AtCg00550 and AtCg00560 and AtCg00570 and AtCg00580 and AtCg00690 and AtCg00700 and ATws_4_1G15590 and ATws_4_1G43070 and ATws_4_1G60760 and ATws_4_1G71530 and ATws_4_2G14110 and ATws_4_2G29430 and ATws_4_3G30190 and ATws_4_3G46140 and ATws_4_4G28450. KEGG R09503.
- 2 H2O, water [chloroplast] + 4 H+, proton [chloroplast] + 4 Photon [chloroplast] + 2 Plastoquinone-9 [chloroplast] -> O2, oxygen [chloroplast] + 4 H+, proton [thylakoidLumen] + 2 Plastoquinol-9 [chloroplast]. photosystem II (EC 1.10.3.9), encoded by ATws_4_CG10030 and ATws_4_CG10240 and ATws_4_CG10590 and ATws_4_CG10830 and AtCg00070 and AtCg00080 and AtCg00220 and AtCg00270 and AtCg00300 and AtCg00550 and AtCg00560 and AtCg00570 and AtCg00580 and AtCg00690 and AtCg00700 and ATws_4_1G15590 and ATws_4_1G43070 and ATws_4_1G60760 and ATws_4_1G71530 and ATws_4_2G14110 and ATws_4_2G29430 and ATws_4_3G30190 and ATws_4_3G46140 and ATws_4_4G28450. KEGG R09503.
- 2 H2O, water [chloroplast] + 4 H+, proton [chloroplast] + 4 Photon [chloroplast] + 2 Plastoquinone-9 [chloroplast] -> O2, oxygen [chloroplast] + 4 H+, proton [thylakoidLumen] + 2 Plastoquinol-9 [chloroplast]. photosystem II (EC 1.10.3.9), encoded by ATws_4_CG10110 and ATws_4_CG10240 and ATws_4_CG10590 and ATws_4_CG10720 and AtCg00070 and AtCg00080 and AtCg00220 and AtCg00270 and AtCg00300 and AtCg00550 and AtCg00560 and AtCg00570 and AtCg00580 and AtCg00690 and AtCg00700 and ATws_4_1G15590 and ATws_4_1G43070 and ATws_4_1G60760 and ATws_4_1G71530 and ATws_4_2G14110 and ATws_4_2G29430 and ATws_4_3G30190 and ATws_4_3G46140 and ATws_4_4G28450. KEGG R09503.
- 2 H2O, water [chloroplast] + 4 H+, proton [chloroplast] + 4 Photon [chloroplast] + 2 Plastoquinone-9 [chloroplast] -> O2, oxygen [chloroplast] + 4 H+, proton [thylakoidLumen] + 2 Plastoquinol-9 [chloroplast]. photosystem II (EC 1.10.3.9), encoded by ATws_4_CG10030 and ATws_4_CG10290 and ATws_4_CG10590 and ATws_4_CG10720 and AtCg00070 and AtCg00080 and AtCg00220 and AtCg00270 and AtCg00300 and AtCg00550 and AtCg00560 and AtCg00570 and AtCg00580 and AtCg00690 and AtCg00700 and ATws_4_1G15590 and ATws_4_1G43070 and ATws_4_1G60760 and ATws_4_1G71530 and ATws_4_2G14110 and ATws_4_2G29430 and ATws_4_3G30190 and ATws_4_3G46140 and ATws_4_4G28450. KEGG R09503.
- 2 H2O, water [chloroplast] + 4 H+, proton [chloroplast] + 4 Photon [chloroplast] + 2 Plastoquinone-9 [chloroplast] -> O2, oxygen [chloroplast] + 4 H+, proton [thylakoidLumen] + 2 Plastoquinol-9 [chloroplast]. photosystem II (EC 1.10.3.9), encoded by ATws_4_CG10030 and ATws_4_CG10240 and ATws_4_CG10590 and ATws_4_CG10720 and AtCg00070 and AtCg00080 and AtCg00220 and AtCg00270 and AtCg00300 and AtCg00550 and AtCg00560 and AtCg00570 and AtCg00580 and AtCg00690 and AtCg00700 and ATws_4_1G15590 and ATws_4_1G43070 and ATws_4_1G60760 and ATws_4_1G71530 and ATws_4_2G14110 and ATws_4_2G29430 and ATws_4_3G30190 and ATws_4_3G46140 and ATws_4_4G28450. KEGG R09503.
- 2 H2O, water [chloroplast] + 4 H+, proton [chloroplast] + 4 Photon [chloroplast] + 2 Plastoquinone-9 [chloroplast] -> O2, oxygen [chloroplast] + 4 H+, proton [thylakoidLumen] + 2 Plastoquinol-9 [chloroplast]. photosystem II (EC 1.10.3.9), encoded by ATws_4_CG10400 and ATws_4_CG10820 and ATws_4_CG10830 and ATws_4_CG11260 and AtCg00070 and AtCg00080 and AtCg00220 and AtCg00270 and AtCg00300 and AtCg00550 and AtCg00560 and AtCg00570 and AtCg00580 and AtCg00690 and AtCg00700 and ATws_4_1G15590 and ATws_4_1G43070 and ATws_4_1G60760 and ATws_4_1G71530 and ATws_4_2G14110 and ATws_4_2G29430 and ATws_4_3G30190 and ATws_4_3G46140 and ATws_4_4G15270. KEGG R09503.
- 2 H2O, water [chloroplast] + 4 H+, proton [chloroplast] + 4 Photon [chloroplast] + 2 Plastoquinone-9 [chloroplast] -> O2, oxygen [chloroplast] + 4 H+, proton [thylakoidLumen] + 2 Plastoquinol-9 [chloroplast]. photosystem II (EC 1.10.3.9), encoded by ATws_4_CG10400 and ATws_4_CG10720 and ATws_4_CG10820 and ATws_4_CG11260 and AtCg00070 and AtCg00080 and AtCg00220 and AtCg00270 and AtCg00300 and AtCg00550 and AtCg00560 and AtCg00570 and AtCg00580 and AtCg00690 and AtCg00700 and ATws_4_1G15590 and ATws_4_1G43070 and ATws_4_1G60760 and ATws_4_1G71530 and ATws_4_2G14110 and ATws_4_2G29430 and ATws_4_3G30190 and ATws_4_3G46140 and ATws_4_4G15270. KEGG R09503.
- 2 H2O, water [chloroplast] + 4 H+, proton [chloroplast] + 4 Photon [chloroplast] + 2 Plastoquinone-9 [chloroplast] -> O2, oxygen [chloroplast] + 4 H+, proton [thylakoidLumen] + 2 Plastoquinol-9 [chloroplast]. photosystem II (EC 1.10.3.9), encoded by ATws_4_CG10400 and ATws_4_CG10710 and ATws_4_CG10830 and ATws_4_CG11260 and AtCg00070 and AtCg00080 and AtCg00220 and AtCg00270 and AtCg00300 and AtCg00550 and AtCg00560 and AtCg00570 and AtCg00580 and AtCg00690 and AtCg00700 and ATws_4_1G15590 and ATws_4_1G43070 and ATws_4_1G60760 and ATws_4_1G71530 and ATws_4_2G14110 and ATws_4_2G29430 and ATws_4_3G30190 and ATws_4_3G46140 and ATws_4_4G15270. KEGG R09503.
- 2 H2O, water [chloroplast] + 4 H+, proton [chloroplast] + 4 Photon [chloroplast] + 2 Plastoquinone-9 [chloroplast] -> O2, oxygen [chloroplast] + 4 H+, proton [thylakoidLumen] + 2 Plastoquinol-9 [chloroplast]. photosystem II (EC 1.10.3.9), encoded by ATws_4_CG10290 and ATws_4_CG10820 and ATws_4_CG10830 and ATws_4_CG11260 and AtCg00070 and AtCg00080 and AtCg00220 and AtCg00270 and AtCg00300 and AtCg00550 and AtCg00560 and AtCg00570 and AtCg00580 and AtCg00690 and AtCg00700 and ATws_4_1G15590 and ATws_4_1G43070 and ATws_4_1G60760 and ATws_4_1G71530 and ATws_4_2G14110 and ATws_4_2G29430 and ATws_4_3G30190 and ATws_4_3G46140 and ATws_4_4G15270. KEGG R09503.
- 2 H2O, water [chloroplast] + 4 H+, proton [chloroplast] + 4 Photon [chloroplast] + 2 Plastoquinone-9 [chloroplast] -> O2, oxygen [chloroplast] + 4 H+, proton [thylakoidLumen] + 2 Plastoquinol-9 [chloroplast]. photosystem II (EC 1.10.3.9), encoded by ATws_4_CG10180 and ATws_4_CG10290 and ATws_4_CG10820 and ATws_4_CG10830 and AtCg00070 and AtCg00080 and AtCg00220 and AtCg00270 and AtCg00300 and AtCg00550 and AtCg00560 and AtCg00570 and AtCg00580 and AtCg00690 and AtCg00700 and ATws_4_1G15590 and ATws_4_1G43070 and ATws_4_1G60760 and ATws_4_1G71530 and ATws_4_2G14110 and ATws_4_2G29430 and ATws_4_3G30190 and ATws_4_4G28450 and ATws_4_5G64980. KEGG R09503.
- 2 H2O, water [chloroplast] + 4 H+, proton [chloroplast] + 4 Photon [chloroplast] + 2 Plastoquinone-9 [chloroplast] -> O2, oxygen [chloroplast] + 4 H+, proton [thylakoidLumen] + 2 Plastoquinol-9 [chloroplast]. photosystem II (EC 1.10.3.9), encoded by ATws_4_CG10240 and ATws_4_CG10820 and ATws_4_CG10830 and ATws_4_CG11260 and AtCg00070 and AtCg00080 and AtCg00220 and AtCg00270 and AtCg00300 and AtCg00550 and AtCg00560 and AtCg00570 and AtCg00580 and AtCg00690 and AtCg00700 and ATws_4_1G15590 and ATws_4_1G43070 and ATws_4_1G60760 and ATws_4_1G71530 and ATws_4_2G14110 and ATws_4_2G29430 and ATws_4_3G30190 and ATws_4_3G46140 and ATws_4_4G15270. KEGG R09503.
- 2 H2O, water [chloroplast] + 4 H+, proton [chloroplast] + 4 Photon [chloroplast] + 2 Plastoquinone-9 [chloroplast] -> O2, oxygen [chloroplast] + 4 H+, proton [thylakoidLumen] + 2 Plastoquinol-9 [chloroplast]. photosystem II (EC 1.10.3.9), encoded by ATws_4_CG10400 and ATws_4_CG10710 and ATws_4_CG10720 and ATws_4_CG11260 and AtCg00070 and AtCg00080 and AtCg00220 and AtCg00270 and AtCg00300 and AtCg00550 and AtCg00560 and AtCg00570 and AtCg00580 and AtCg00690 and AtCg00700 and ATws_4_1G15590 and ATws_4_1G43070 and ATws_4_1G60760 and ATws_4_1G71530 and ATws_4_2G14110 and ATws_4_2G29430 and ATws_4_3G30190 and ATws_4_3G46140 and ATws_4_4G15270. KEGG R09503.